# Pantothenate and CoA biosynthesis - Streptococcus dysgalactiae subsp. equisimilis GGS_124
KEGG pathway sds00770
Organism: Streptococcus dysgalactiae subsp. equisimilis GGS_124 (Prokaryotes > Bacteria > Bacilli > Streptococcus)
Derived from the reference map by orthology, which does not show that the pathway is active here.
Class: Metabolism > Metabolism of cofactors and vitamins

[Coenzyme A biosynthesis, pantothenate => CoA (module M00120, complete in this genome)]
1) Pantothenate => D-4'-Phosphopantothenate. ATP + Pantothenate <=> ADP + D-4'-Phosphopantothenate (R03018, EC 2.7.1.33). Catalysed by type I pantothenate kinase: coaA (SDEG_1052).
2) D-4'-Phosphopantothenate => (R)-4'-Phosphopantothenoyl-L-cysteine. CTP + D-4'-Phosphopantothenate + L-Cysteine <=> CMP + Diphosphate + (R)-4'-Phosphopantothenoyl-L-cysteine (R04231, EC 6.3.2.5). Catalysed by phosphopantothenate---cysteine ligase (CTP): dpfB (SDEG_1040).
3) (R)-4'-Phosphopantothenoyl-L-cysteine => Pantetheine 4'-phosphate. (R)-4'-Phosphopantothenoyl-L-cysteine <=> Pantetheine 4'-phosphate + CO2 (R03269, EC 4.1.1.36). Catalysed by phosphopantothenoylcysteine decarboxylase: coaC (SDEG_1041).
4) Pantetheine 4'-phosphate <=> Dephospho-CoA. ATP + Pantetheine 4'-phosphate <=> Diphosphate + Dephospho-CoA (R03035, EC 2.7.7.3). Catalysed by pantetheine-phosphate adenylyltransferase: coaD (SDEG_1539).
5) Dephospho-CoA => CoA. ATP + Dephospho-CoA <=> ADP + CoA (R00130, EC 2.7.1.24). Catalysed by dephospho-CoA kinase: SDEG_0531.

[Further reactions]
- 2-Dehydropantoate <=> (R)-Pantoate. (R)-Pantoate + NADP+ <=> 2-Dehydropantoate + NADPH + H+ (R02472, EC 1.1.1.169). Catalysed by 2-dehydropantoate 2-reductase: apbA (SDEG_0810).
- L-Valine <=> 3-Methyl-2-oxobutanoic acid. L-Valine + 2-Oxoglutarate <=> 3-Methyl-2-oxobutanoic acid + L-Glutamate (R01214, EC 2.6.1.42). Catalysed by branched-chain amino acid aminotransferase: bcaT (SDEG_1170).
- CoA + Apo-[acyl-carrier protein] => Acyl-carrier protein + Adenosine 3',5'-bisphosphate. CoA + Apo-[acyl-carrier protein] <=> Adenosine 3',5'-bisphosphate + Acyl-carrier protein (R01625, EC 2.7.8.7). Catalysed by holo-[acyl-carrier protein] synthase: acpS (SDEG_1867).
- Pantetheine => Pantetheine 4'-phosphate. ATP + Pantetheine <=> ADP + Pantetheine 4'-phosphate (R02971, EC 2.7.1.33). Catalysed by type I pantothenate kinase: coaA.
- N-((R)-Pantothenoyl)-L-cysteine => (R)-4'-Phosphopantothenoyl-L-cysteine. ATP + N-((R)-Pantothenoyl)-L-cysteine <=> ADP + (R)-4'-Phosphopantothenoyl-L-cysteine (R04391, EC 2.7.1.33). Catalysed by type I pantothenate kinase: coaA.

[Modules complete in this genome]
- Coenzyme A biosynthesis, pantothenate => CoA (M00120)
